One subsystem of target_model_Cluster19_t1pks (kaist-sbml/gem), a genome-scale metabolic model of an organism or community that the file does not name: 3 reactions and 9 genes.

1. (3S)-3-hydroxyacyl-CoA hydro-lyase
   H2O + 5-Carboxy-2-pentenoyl-CoA ⇌ (3S)-3-Hydroxyadipyl-CoA  (cytoplasm)
   Genes: SAP1_RS07250 or SAP1_RS12150 or SAP1_RS37175 or SAP1_RS06730 or SAP1_RS32015 or SAP1_RS04095

2. Phenylpyruvate:oxygen oxidoreductase (hydroxylating,decarboxylating)
   (2-hydroxyphenyl)acetate + CO2 ⇌ O2 + Phenylpyruvate  (cytoplasm)
   Genes: SAP1_RS09405

3. 2-phenylacetamide amidohydrolase
   H2O + 2-phenylacetamide ⇌ Ammonium + Phenylacetic acid  (cytoplasm)
   Genes: SAP1_RS37820 or SAP1_RS34500

Subsystem: Phenylalanine metabolism